One subsystem of AGORA2 Clostridium paraputrificum AGR2156, a genome-scale metabolic model of Clostridium paraputrificum AGR2156, version 2.01: 9 reactions and 11 genes.

1. N-acetylglutamate synthase, EC 2.3.1.1
   Acetyl-CoA + L-glutamate => N-acetyl-L-glutamate(2-) + Coenzyme A + proton  (cytosol)
   Genes: g.208693.CDS.3151
   MetaNetX MNXR30582

2. Acetylornithine deacetylase, reversible, EC 3.5.1.14, 3.5.1.16
   N(2)-acetyl-L-ornithine + Water <=> Acetate + Ornithine  (cytosol)
   Genes: g.208693.CDS.1735 or g.208693.CDS.2875
   MetaNetX MNXR30607

3. L Citrulline N5 carbamoyldihydrolase
   L-citrulline + Water + 2 proton <=> Carbon dioxide + Ammonium + Ornithine  (cytosol)
   Genes: g.208693.CDS.2021
   MetaNetX MNXR93673

4. ornithine carbamoyltransferase, EC 2.1.3.3
   Carbamoyl phosphate + Ornithine <=> L-citrulline + proton + hydrogenphosphate  (cytosol)
   Genes: g.208693.CDS.3381
   MetaNetX MNXR51003

5. Ornithine Decarboxylase, EC 4.1.1.17
   proton + Ornithine => Carbon dioxide + Putrescine  (cytosol)
   Genes: g.208693.CDS.1638 or g.208693.CDS.640
   Rhea 22967; KEGG R00670; MetaNetX MNXR102209

6. Spermidine Synthase, EC 2.5.1.16
   S-Adenosylmethioninamine + Putrescine => 5-Methylthioadenosine + proton + Spermidine  (cytosol)
   Genes: g.208693.CDS.2122 or g.208693.CDS.1274
   KEGG R01920; MetaNetX MNXR95860

7. N-acetyl-g-glutamyl-phosphate reductase, EC 1.2.1.38
   2-acetamido-5-oxopentanoate + Nicotinamide adenine dinucleotide phosphate + hydrogenphosphate <=> N-acetyl-L-gamma-glutamyl phosphate(3-) + proton + Nicotinamide adenine dinucleotide phosphate - reduced  (cytosol)
   Genes: g.208693.CDS.3231
   MetaNetX MNXR571

8. Arginase, EC 3.5.3.1
   L-arginine + Water => Ornithine + Urea  (cytosol)
   Genes: g.208693.CDS.2171
   Rhea 20572; KEGG R00551; MetaNetX MNXR95945

9. L-Glutamate 5-Semialdehyde Dehydratase (Spontaneous)
   L-Glutamate 5-semialdehyde => 1-Pyrroline-5-carboxylate + Water + proton  (cytosol)
   Rhea 28237; KEGG R03314; MetaNetX MNXR99897

Genes: g.208693.CDS.3151, g.208693.CDS.1735, g.208693.CDS.2875, g.208693.CDS.3231, g.208693.CDS.2171, g.208693.CDS.2021, g.208693.CDS.3381, g.208693.CDS.1638, g.208693.CDS.640, g.208693.CDS.2122, g.208693.CDS.1274

Subsystem: Urea cycle